iCre1355_auto (pramotec/GSMN_chlamy): Biotin metabolism
Organism: Chlamydomonas reinhardtii
18 reactions and 16 genes.

1. Malonyl-CoA methyltransferase
   S-Adenosyl-L-methionine + Malonyl-CoA => S-Adenosyl-L-homocysteine + malonyl-CoA methyl ester + H+  (mitochondria)

2. 3-Oxo-glutaryl-[ACP] methyl ester synthase
   Malonyl-[acyl-carrier protein] + malonyl-CoA methyl ester => CO2 + CoA + 3-Oxo-glutaryl-[acyl-carrier protein] methyl ester + H+  (mitochondria)
   Genes: Cre10.g438050.t1.1 or Cre17.g722150.t1.2 or Cre04.g216950.t1.2 or Cre07.g335300.t1.2 or (Cre11.g467723.t1.1 or Cre11.g467723.t2.1)

3. 3-Oxo-glutaryl-[ACP] methyl ester reductase
   H+ + NADPH + 3-Oxo-glutaryl-[acyl-carrier protein] methyl ester => 3-Hydroxyglutaryl-[acyl-carrier protein] methyl ester + NADP+  (mitochondria)
   Genes: Cre03.g172000.t1.2 or Cre03.g213313.t1.1 or Cre01.g047600.t1.2

4. 3-Oxo-glutaryl-[ACP] methyl ester dehydratase, EC 4.2.1.59
   3-Hydroxyglutaryl-[acyl-carrier protein] methyl ester => Enoylglutaryl-[acyl-carrier protein] methyl ester + H2O  (mitochondria)
   Genes: Cre03.g208050.t1.2

5. Enoylglutaryl-[ACP] methyl ester reductase, EC 1.3.1.10
   Enoylglutaryl-[acyl-carrier protein] methyl ester + H+ + NADPH => Glutaryl-[acyl-carrier protein] methyl ester + NADP+  (mitochondria)
   Genes: Cre06.g294950.t1.1

6. 3-Oxo-pimeloyl-[ACP] methyl ester synthase
   Glutaryl-[acyl-carrier protein] methyl ester + Malonyl-[acyl-carrier protein] => acyl carrier protein + CO2 + 3-Oxo-pimeloyl-[acyl-carrier protein] methyl ester  (mitochondria)
   Genes: Cre10.g438050.t1.1 or Cre17.g722150.t1.2 or Cre04.g216950.t1.2 or Cre07.g335300.t1.2 or (Cre11.g467723.t1.1 or Cre11.g467723.t2.1)

7. 3-Oxo-pimeloyl-[ACP] methyl ester reductase
   H+ + NADPH + 3-Oxo-pimeloyl-[acyl-carrier protein] methyl ester => 3-Hydroxypimeloyl-[acyl-carrier protein] methyl ester + NADP+  (mitochondria)
   Genes: Cre03.g172000.t1.2 or Cre03.g213313.t1.1 or Cre01.g047600.t1.2

8. 3-Oxo-pimeloyl-[ACP] methyl ester dehydratase, EC 4.2.1.59
   3-Hydroxypimeloyl-[acyl-carrier protein] methyl ester => Enoylpimeloyl-[acyl-carrier protein] methyl ester + H2O  (mitochondria)
   Genes: Cre03.g208050.t1.2

9. Enoylpimeloyl-[ACP] methyl ester reductase, EC 1.3.1.10
   Enoylpimeloyl-[acyl-carrier protein] methyl ester + H+ + NADPH => NADP+ + Pimeloyl-[acyl-carrier protein] methyl ester  (mitochondria)
   Genes: Cre06.g294950.t1.1

10. Pimeloyl-[ACP] methyl ester esterase, EC 3.1.1.85
   H2O + Pimeloyl-[acyl-carrier protein] methyl ester => Methanol + Pimeloyl-[acyl-carrier protein]  (mitochondria)

11. 8-amino-7-oxononanoate synthase, EC 2.3.1.47
   L-Alanine + Pimeloyl-[acyl-carrier protein] => 8-Amino-7-oxononanoate + acyl carrier protein + CO2  (mitochondria)
   Genes: Cre17.g733650.t1.1

12. adenosylmethionine-8-amino-7-oxononanoate transaminase, EC 2.6.1.62
   8-Amino-7-oxononanoate + S-Adenosyl-L-methionine + H+ <=> S-Adenosyl-4-methylthio-2-oxobutanoate + 7,8-Diaminononanoate  (mitochondria)
   Genes: Cre06.g277200.t1.2

13. dethiobiotin synthase, EC 6.3.3.3
   ATP + CO2 + 7,8-Diaminononanoate => ADP + Dethiobiotin + 3 H+ + Phosphate  (mitochondria)

14. Biotin synthase
   Sulfur + S-Adenosyl-L-methionine + Dethiobiotin => Biotin + 5'-Deoxyadenosine + H+ + L-Methionine  (mitochondria)
   Genes: Cre06.g261150.t1.2

15. biotin:CoA ligase (AMP-forming)
   ATP + Biotin + H+ => Diphosphate + Biotinyl-5'-AMP  (mitochondria)
   Genes: Cre12.g508852.t1.1 or Cre09.g406000.t1.1

16. biotin:CoA ligase (AMP-forming)
   Biotinyl-5'-AMP + Apo-[carboxylase] => Holo-[carboxylase] + AMP + H+  (mitochondria)
   Genes: Cre12.g508852.t1.1 or Cre09.g406000.t1.1

17. biotin:CoA ligase (AMP-forming)
   ATP + Biotin + H+ => Diphosphate + Biotinyl-5'-AMP  (chloroplast)
   Genes: Cre12.g508852.t1.1 or Cre09.g406000.t1.1

18. biotin:CoA ligase (AMP-forming)
   Biotinyl-5'-AMP + Apo-[carboxylase] => Holo-[carboxylase] + AMP + H+  (chloroplast)
   Genes: Cre12.g508852.t1.1 or Cre09.g406000.t1.1

Genes: Cre06.g277200.t1.2, Cre10.g438050.t1.1, Cre17.g722150.t1.2, Cre04.g216950.t1.2, Cre07.g335300.t1.2, Cre11.g467723.t1.1, Cre11.g467723.t2.1, Cre03.g172000.t1.2, Cre03.g213313.t1.1, Cre01.g047600.t1.2, Cre03.g208050.t1.2, Cre06.g294950.t1.1, Cre17.g733650.t1.1, Cre06.g261150.t1.2, Cre12.g508852.t1.1, Cre09.g406000.t1.1